One subsystem of AGORA2 Acinetobacter baumannii AB 909 02 7, a genome-scale metabolic model of Acinetobacter baumannii AB 909 02 7, version 2.01: 10 reactions and 17 genes.

- Muconolactone <-> 5-Oxo-4,5-dihydrofuran-2-acetate in the cytosol. 2-Oxo-2,5-dihydrofuran-5-acetate delta3-delat2-isomerase (EC 5.3.3.4), encoded by B766_RS0113520. MetaNetX MNXR3657.
- 5-Oxo-4,5-dihydrofuran-2-acetate + H2O -> 3-Oxoadipate + H+ in the cytosol. 3-oxoadipate enol-lactone hydrolase (EC 3.1.1.24), encoded by B766_RS0113305 or B766_RS0114200 or B766_RS0113495. MetaNetX MNXR4008.
- Protocatechuate + O2 -> 3-Carboxy-cis,cis-muconate + 2 H+ in the cytosol. protocatechuate 3,4-dioxygenase (EC 1.13.11.3), encoded by B766_RS0113325 or B766_RS0113320. MetaNetX MNXR4119.
- 2-Carboxy-2,5-dihydro-5-oxofuran-2-acetate <-> 3-Carboxy-cis,cis-muconate + H+ in the cytosol. 2-Carboxy-2,5-dihydro-5-oxofuran-2-acetate lyase (decyclizing) (EC 5.5.1.2), encoded by B766_RS0113300. MetaNetX MNXR3655.
- CoA + 3-Oxoadipyl-CoA -> Acetyl-CoA + Succinyl-CoA in the cytosol. 3-oxoadipyl-CoA thiolase (EC 2.3.1.174), no gene assigned.
- benzoate + H+ + NADH + O2 -> cis-1,2-dihydroxycyclohexa-3,5-diene-1-carboxylate + NAD+ in the cytosol. benzoate 1,2-dioxygenase (EC 1.14.12.10), encoded by (B766_RS0118870 or B766_RS0106575) or (B766_RS0113445 or B766_RS0118875 or B766_RS0106580). MetaNetX MNXR986.
- benzoate + H+ + NADPH + O2 -> cis-1,2-dihydroxycyclohexa-3,5-diene-1-carboxylate + NADP+ in the cytosol. Benzoate 1,2-dioxygenase, NADP (EC 1.14.12.10), encoded by (B766_RS0106575 or B766_RS0118870) or (B766_RS0106580 or B766_RS0118875 or B766_RS0113445). MetaNetX MNXR16233.
- Catechol + O2 -> cis,cis-Muconate + H+ in the cytosol. catechol 1,2-dioxygenase (EC 1.13.11.1), encoded by B766_RS0113515. MetaNetX MNXR1048.
- cis,cis-Muconate + H+ <-> mucolactone in the cytosol. muconate cycloisomerase (EC 5.5.1.1), encoded by B766_RS0113525. MetaNetX MNXR3656.
- 2-Carboxy-2,5-dihydro-5-oxofuran-2-acetate + H+ -> 5-Oxo-4,5-dihydrofuran-2-acetate + CO2 in the cytosol. 4-carboxymuconolactone decarboxylase (EC 4.1.1.44), encoded by B766_RS0113315 or B766_RS0106350 or B766_RS0105865. MetaNetX MNXR228.

Genes: B766_RS0113520, B766_RS0113325, B766_RS0113320, B766_RS0118870, B766_RS0106575, B766_RS0113445, B766_RS0118875, B766_RS0106580, B766_RS0113515, B766_RS0113315, B766_RS0106350, B766_RS0105865, B766_RS0113525, B766_RS0113305, B766_RS0114200, B766_RS0113495, B766_RS0113300

Subsystem: Benzoate degradation